Organism: Bos taurus
Category: Metabolic

Description:
A triglyceride (TG, triacylglycerol, TAG, or triacylglyceride) is an ester derived from glycerol and three fatty acids. Triglycerides are the main constituents of body fat in humans and other animals, as well as vegetable fat. They are also present in the blood to enable the bidirectional transference of adipose fat and blood glucose from the liver, and are a major component of human skin oils (Wikipedia). De novo biosynthesis of triglycerides is also known as the phosphatidic acid pathway, and it is mainly associated with the liver and adipose tissue. All membrane-localized enzymes are coloured dark green in the image. First, dihydroxyacetone phosphate (or glycerone phosphate) from glycolysis is used by the cytosolic enzyme glycerol-3-phosphate dehydrogenase [NAD(+)] to synthesize sn-glycerol 3-phosphate. Second, the mitochondrial outer membrane enzyme glycerol-3-phosphate acyltransferase esterifies an acyl-group to the sn-1 position of sn-glycerol 3-phosphate to form 1-acyl-sn-glycerol 3-phosphate (lysophosphatidic acid or LPA). The next three steps are localized to the endoplasmic reticulum membrane. The enzyme 1-acyl-sn-glycerol-3-phosphate acyltransferase converts LPA into phosphatidic acid (1,2-diacyl-sn-glycerol 3-phosphate) by esterifying an acyl-group to the sn-2 position of the glycerol backbone. Next, magnesium-dependent phosphatidate phosphatase catalyzes the conversion of phosphatidic acid into diacylglycerol. Last, the enzyme diacylglycerol O-acyltransferase synthesizes triacylglycerol from diacylglycerol and a fatty acyl-CoA.

Steps:
1. NADH + Dihydroxyacetone phosphate + Hydrogen Ion => NAD + Glycerol 3-phosphate; enzyme: Glycerol-3-phosphate dehydrogenase [NAD(+)], cytoplasmic (GPD1)
2. Isodocosanoyl-CoA + Glycerol 3-phosphate => Coenzyme A + LPA(i-22:0/0:0); enzyme: Dihydroxyacetone phosphate acyltransferase (GNPAT)
3. Transport: LPA(i-22:0/0:0) [Mitochondrial Outer Membrane] => LPA(i-22:0/0:0) [Endoplasmic Reticulum Membrane]
4. LPA(i-22:0/0:0) + Isodocosanoyl-CoA => Coenzyme A + PA(i-22:0/i-22:0); enzyme: 1-acyl-sn-glycerol-3-phosphate acyltransferase alpha (AGPAT1)
5. Water + PA(i-22:0/i-22:0) => DG(i-22:0/i-22:0/0:0) + Phosphate; enzyme: Lipin 1 (LPIN1)
6. DG(i-22:0/i-22:0/0:0) + Anteisotridecanoyl-CoA => Coenzyme A + TG(i-22:0/i-22:0/a-13:0); enzyme: Diacylglycerol O-acyltransferase 1 (DGAT1)

Linked pathways:
Glycolysis via Dihydroxyacetone phosphate

Proteins:
Glycerol-3-phosphate dehydrogenase [NAD(+)], cytoplasmic (GPD1, Q5EA88); Dihydroxyacetone phosphate acyltransferase (GNPAT, A4IF87); Lipin 1 (LPIN1, E1BPE8); Diacylglycerol O-acyltransferase 1 (DGAT1, Q8MK44); 1-acyl-sn-glycerol-3-phosphate acyltransferase alpha (AGPAT1, Q95JH2)

Metabolites:
Anteisotridecanoyl-CoA; Coenzyme A; DG(i-22:0/i-22:0/0:0); Dihydroxyacetone phosphate; Glycerol 3-phosphate; Hydrogen Ion; Isodocosanoyl-CoA; LPA(i-22:0/0:0); NAD; NADH; PA(i-22:0/i-22:0); Phosphate; TG(i-22:0/i-22:0/a-13:0); Water

Pathway: De Novo Triacylglycerol Biosynthesis TG(i-22:0/i-22:0/a-13:0) (SMP0111663, PW112706)